Novobiocin biosynthesis in Flexistipes sinusarabici (strain DSM 4947 / MAS 10)
Subsystem of Path2Models BMID000000140338, a genome-scale metabolic model of Flexistipes sinusarabici (strain DSM 4947 / MAS 10). It holds 2 reactions and 3 genes.
The model assigns no subsystems; reactions are grouped by the KEGG pathway of their KEGG reaction, so a group may be only a fragment of its pathway. Arrows are two-way because the pipeline did not curate directions.

1. L-tyrosine:2-oxoglutarate aminotransferase (MNXR32524_i), EC 2.6.1.1, 2.6.1.5, 2.6.1.57, 2.6.1.9
   2-oxoglutarate + L-tyrosine zwitterion <-> 3-(4-hydroxyphenyl)pyruvate + L-glutamate  (intracellular)
   Genes: Flexsi_2202 or Flexsi_1843
   KEGG R00734

2. Prephenate:NAD+ oxidoreductase(decarboxylating) (MNXR4402_i), EC 1.3.1.12, 1.3.1.43, 1.3.1.52
   prephenate + NAD(+) <-> NADH(2-) + CO(2) + 3-(4-hydroxyphenyl)pyruvate  (intracellular)
   Genes: Flexsi_1841
   KEGG R01728

Genes: Flexsi_2202, Flexsi_1843, Flexsi_1841